A KEGG organism pathway
Organism: Anoxybacillus sp. B2M1 (Prokaryotes > Bacteria > Bacilli > Anoxybacillus)
The steps and any description are KEGG's general ones. This genome's genes are matched to them by orthology.

[Reaction sequence 1 (genes listed for only part of it)]
1) Pyruvate => (R)-2-Methylmalate. Reaction R07399. No gene is listed for this step.
2) (R)-2-Methylmalate <=> 2-Methylmaleate. (R)-2-Methylmalate <=> 2-Methylmaleate + H2O (R03896, EC 4.2.1.35). Catalysed by 3-isopropylmalate/(R)-2-methylmalate dehydratase large subunit: leuC (GFC28_3490); 3-isopropylmalate/(R)-2-methylmalate dehydratase small subunit: leuD (GFC28_3491).
3) 2-Methylmaleate <=> D-erythro-3-Methylmalate. 2-Methylmaleate + H2O <=> D-erythro-3-Methylmalate (R03898, EC 4.2.1.35). Catalysed by 3-isopropylmalate/(R)-2-methylmalate dehydratase large subunit: leuC; 3-isopropylmalate/(R)-2-methylmalate dehydratase small subunit: leuD.
4) D-erythro-3-Methylmalate <=> 2-Oxobutanoate. 2-Oxobutanoate + CO2 + NADH + H+ <=> D-erythro-3-Methylmalate + NAD+ (R00994, EC 1.1.1.85). Catalysed by 3-isopropylmalate dehydrogenase: leuB (GFC28_3489).

[Further reactions]
- Pyruvate => (S)-2-Acetolactate. (S)-2-Acetolactate + CO2 <=> 2 Pyruvate (R00226, EC 2.2.1.6). Catalysed by acetolactate synthase I/II/III large subunit: ilvB (GFC28_3485); acetolactate synthase I/III small subunit: ilvN (GFC28_3486).
- Itaconate <=> Itaconyl-CoA. ATP + Itaconate + CoA <=> ADP + Orthophosphate + Itaconyl-CoA (R02404, EC 6.2.1.5). Catalysed by succinyl-CoA synthetase alpha subunit: sucD (GFC28_1248); succinyl-CoA synthetase beta subunit: sucC (GFC28_1249).

The pathway described above: C5-Branched dibasic acid metabolism - Anoxybacillus sp. B2M1
KEGG pathway anm00660
Class: Metabolism > Carbohydrate metabolism
